Galactose metabolism in Burkholderia rhizoxinica (strain DSM 19002 / CIP 109453 / HKI 454)
Subsystem of Path2Models BMID000000141140, a genome-scale metabolic model of Burkholderia rhizoxinica (strain DSM 19002 / CIP 109453 / HKI 454). It holds 8 reactions and 9 genes.
The model assigns no subsystems; reactions are grouped by the KEGG pathway of their KEGG reaction, so a group may be only a fragment of its pathway. Arrows are two-way because the pipeline did not curate directions.

1. alpha-D-Glucose 1-phosphate 1,6-phosphomutase, EC 5.4.2.10, 5.4.2.2, 5.4.2.5, 5.4.2.6, 5.4.2.8
   alpha-D-glucose 6-phosphate(2-) ⇌ alpha-D-glucose 1-phosphate(2-)  (intracellular)
   Genes: RBRH_01444

2. UTP:alpha-D-glucose-1-phosphate uridylyltransferase, EC 2.7.7.9
   H(+) + diphosphate(3-) + UDP-D-glucose(2-) ⇌ H(+) + UTP (3-) + alpha-D-glucose 1-phosphate(2-)  (intracellular)
   Genes: RBRH_01060 or MetaCyc_GJIB_909_MONOMER

3. UDP-glucose:alpha-D-galactose-1-phosphate uridylyltransferase, EC 2.7.7.12
   alpha-D-galactose 1-phosphate(2-) + UDP-D-glucose(2-) ⇌ alpha-D-glucose 1-phosphate(2-) + UDP-alpha-D-galactose  (intracellular)

4. UDP-glucose 4-epimerase, EC 5.1.3.2
   UDP-D-glucose(2-) ⇌ UDP-alpha-D-galactose  (intracellular)
   Genes: RBRH_01447 or RBRH_01454 or MetaCyc_GJIB_2391_MONOMER

5. UDP-D-galactopyranose furanomutase, EC 5.4.99.9
   UDP-alpha-D-galactose ⇌ UDP-alpha-D-galactofuranose  (intracellular)
   Genes: MetaCyc_GJIB_2402_MONOMER

6. ATP:alpha-D-glucose 6-phosphotransferase, EC 2.7.1.1, 2.7.1.2
   H(+) + alpha-D-glucose 6-phosphate(2-) + ADP ⇌ ATP + alpha-D-glucose  (intracellular)
   Genes: RBRH_01407

7. alpha-D-Glucose 6-phosphate phosphohydrolase, EC 3.1.3.9
   H2O + alpha-D-glucose 6-phosphate(2-) ⇌ phosphate + alpha-D-glucose  (intracellular)
   Genes: RBRH_01407

8. N-acetyl-D-galactosamine 6-phosphate amidohydrolase, EC 3.5.1.25
   H2O + N-acetyl-D-galactosamine 6-phosphate ⇌ acetate + D-galactosamine 6-phosphate  (intracellular)
   Genes: MetaCyc_GJIB_2694_MONOMER

Genes: RBRH_01444, RBRH_01407, RBRH_01060, MetaCyc_GJIB_909_MONOMER, RBRH_01447, RBRH_01454, MetaCyc_GJIB_2391_MONOMER, MetaCyc_GJIB_2402_MONOMER, MetaCyc_GJIB_2694_MONOMER